BF_LR (itsamit/BovineGut): genome-scale metabolic model of an organism or community that the file does not name
File BF_LR.sbml in the GitHub repository itsamit/BovineGut.

The model has 2482 reactions, 2570 metabolites and 1092 genes. Metabolites by compartment: c0bf 1270, c0lr 1079, extracellular space 217, cytosol 4.
The model file names no subsystems; reactions are grouped by the subsystem or pathway that their identifiers have in BiGG, VMH, KEGG or MetaCyc, so a group may be only a fragment of its pathway.

Subsystems (reactions, genes):
- Reactions with no subsystem: 819, 436
- Transport: 170, 93
- Exchange and demand reactions: 114, 0
- Purine metabolism: 101, 79
- Pyrimidine metabolism: 84, 77
- Fatty acid biosynthesis: 77, 16
- Glycolysis / Gluconeogenesis: 45, 50
- Porphyrin and chlorophyll metabolism: 44, 13
- Arginine and proline metabolism: 43, 30
- Glycine, serine and threonine metabolism: 40, 43
- Phenylalanine, tyrosine and tryptophan biosynthesis: 35, 25
- Cysteine and methionine metabolism: 34, 32
- Alanine, aspartate and glutamate metabolism: 34, 39
- Amino sugar and nucleotide sugar metabolism: 32, 40
- Galactose metabolism: 29, 31
- Histidine metabolism: 28, 28
- Nicotinate and nicotinamide metabolism: 26, 28
- Pentose and glucuronate interconversions: 25, 26
- Valine, leucine and isoleucine biosynthesis: 25, 6
- Starch and sucrose metabolism: 23, 43
- Pantothenate and CoA biosynthesis: 23, 17
- One carbon pool by folate: 23, 16
- Pentose phosphate pathway: 23, 33
- Terpenoid backbone biosynthesis: 22, 18
- Citrate cycle (TCA cycle): 19, 6
- Lysine biosynthesis: 19, 9
- Propanoate metabolism: 18, 20
- Glycerophospholipid metabolism: 18, 16
- Fructose and mannose metabolism: 17, 21
- Folate biosynthesis: 15, 10
- Naphthalene degradation: 15, 8
- Peptidoglycan biosynthesis: 14, 10
- Streptomycin biosynthesis: 14, 20
- Vitamin B6 metabolism: 14, 11
- Thiamine metabolism: 14, 8
- Pyruvate metabolism: 14, 17
- Ubiquinone and other terpenoid-quinone biosynthesis: 14, 8
- Glyoxylate and dicarboxylate metabolism: 12, 12
- Primary bile acid biosynthesis: 12, 6
- Anthocyanin biosynthesis: 12, 2
- Butanoate metabolism: 12, 11
- Riboflavin metabolism: 11, 6
- beta-Alanine metabolism: 10, 10
- Carbon fixation in photosynthetic organisms: 9, 14
- Glutathione metabolism: 9, 7
- Sphingolipid metabolism: 8, 33
- Ascorbate and aldarate metabolism: 8, 12
- Inositol phosphate metabolism: 8, 6
- Atrazine degradation: 8, 6
- Retinol metabolism: 8, 7
- Benzoate degradation: 7, 4
- D-Glutamine and D-glutamate metabolism: 7, 5
- Valine, leucine and isoleucine degradation: 7, 4
- Phenylalanine metabolism: 7, 9
- Glycerolipid metabolism: 7, 10
- Lysine degradation: 6, 4
- Methane metabolism: 6, 12
- Taurine and hypotaurine metabolism: 6, 8
- Fatty acid elongation: 6, 2
- Fatty Acid Degradation: 6, 7
- Geraniol degradation: 6, 2
- Drug metabolism - cytochrome P450: 6, 5
- Limonene and pinene degradation: 5, 3
- Drug metabolism - other enzymes: 5, 7
- Polycyclic aromatic hydrocarbon degradation: 5, 3
- Chloroalkane and chloroalkene degradation: 5, 6
- Tryptophan metabolism: 5, 3
- Steroid biosynthesis: 4, 2
- Ether lipid metabolism: 4, 2
- Aminobenzoate degradation: 4, 4
- D-Alanine metabolism: 4, 2
- Glycosphingolipid biosynthesis - ganglio series: 4, 19
- Biosynthesis of siderophore group nonribosomal peptides: 3, 4
- Cyanoamino acid metabolism: 3, 3
- superpathway of chorismate metabolism: 3, 1
- Nitrogen metabolism: 3, 2
- Tyrosine metabolism: 3, 5
- S-adenosyl-L-methionine cycle I: 2, 2
- superpathway of purines degradation in plants: 2, 2
- (aminomethyl)phosphonate degradation: 2, 2
- Biosynthesis of 12-, 14- and 16-membered macrolides: 2, 1
- Phosphonate and phosphinate metabolism: 2, 2
- pyruvate fermentation to opines: 2, 2
- poly(ribitol phosphate) wall teichoic acid biosynthesis I (B. subtilis): 2, 2
- fructan biosynthesis: 2, 2
- citrate lyase activation: 2, 2
- Clavulanic acid biosynthesis: 2, 3
- Arachidonic acid metabolism: 2, 1
- succinoglycan biosynthesis: 2, 4
- rubber biosynthesis: 2, 2
- sophoraflavanone G biosynthesis: 2, 2
- Tropane, piperidine and pyridine alkaloid biosynthesis: 2, 1
- ATP biosynthesis: 2, 14
- Caprolactam degradation: 2, 2
- Lipopolysaccharide biosynthesis: 2, 2
- Xylene degradation: 2, 1
- lactose degradation II: 2, 17
- Metabolism of xenobiotics by cytochrome P450: 2, 5
- Zeatin biosynthesis: 2, 1
- long-chain fatty acid activation: 2, 7
- L-lysine biosynthesis V: 2, 2
- Sesquiterpenoid and triterpenoid biosynthesis: 2, 2
- sedoheptulose bisphosphate bypass: 2, 6
- 2'-deoxymugineic acid phytosiderophore biosynthesis: 2, 2
- L-leucine degradation I: 2, 0
- enterobacterial common antigen biosynthesis: 2, 0
- L-isoleucine degradation I: 2, 0
- superpathway of branched chain amino acid biosynthesis: 2, 0
- Carotenoid biosynthesis: 2, 5
- methylglyoxal degradation VI: 1, 1
- superpathway of (Kdo)2-lipid A biosynthesis: 1, 1
- Ethylbenzene degradation: 1, 1
- Selenocompound metabolism: 1, 1
- 2-deoxy-D-glucose 6-phosphate degradation: 1, 1
- acetyl-CoA fermentation to butanoate II: 1, 1
- Indole alkaloid biosynthesis: 1, 1
- DDT degradation: 1, 1
- Phenylpropanoid biosynthesis: 1, 1
- Polyketide sugar unit biosynthesis: 1, 1
- galactitol degradation: 1, 1
- superpathway of phospholipid biosynthesis II (plants): 1, 1
- Dioxin degradation: 1, 1
- Penicillin and cephalosporin biosynthesis: 1, 2
- ophiobolin F biosynthesis: 1, 1
- arsenic detoxification (mammals): 1, 1
- Monoterpenoid biosynthesis: 1, 2
- aerobic respiration I (cytochrome c): 1, 0
- 4-aminobutanoate degradation V: 1, 0
- L-proline biosynthesis II (from arginine): 1, 1
- glycerol degradation I: 1, 2
- Synthesis and degradation of ketone bodies: 1, 1
- glycerol degradation V: 1, 4
- heterolactic fermentation: 1, 1
- superpathway of methylglyoxal degradation: 1, 1
- dibenzothiophene desulfurization: 1, 1
- Styrene degradation: 1, 1
- C5-Branched dibasic acid metabolism: 1, 1
- pentose phosphate pathway (oxidative branch) I: 1, 1
- superpathway of pentose and pentitol degradation: 1, 1

Biomass reaction GramPositiveBiomass auto biomass: Protein biosynthesis + 0.261005 L-Glutamine + 0.00793966 K+ + 0.00793966 FAD + 0.216753 L-Serine + 0.307716 L-Valine + 0.00793966 S-Adenosyl-L-methionine + 0.00180606 Isoheptadecanoyllipoteichoic acid (n=24), linked, N-acetyl-D-glucosamine + 0.00180606 Anteisoheptadecanoyllipoteichoic acid (n=24), linked, N-acetyl-D-glucosamine + 0.00180606 Anteisoheptadecanoyllipoteichoic acid (n=24), linked, glucose substituted + 0.00180606 Isoheptadecanoyllipoteichoic acid (n=24), linked, unsubstituted + 41.257 H+ + 0.0819482 L-Histidine + 0.00180606 Bactoprenyl diphosphate + 0.193398 L-Arginine + 0.00793966 Cl- + 0.0261242 CTP + 0.00793966 Mn2+ + 0.00793966 NADP + 0.00793966 Putrescine + 0.00793966 10-Formyltetrahydrofolate + 0.148326 L-Asparagine + 0.00793966 Zn2+ + 0.270429 L-Isoleucine + 0.00793966 Cu2+ + 0.00858713 Isoheptadecanoylcardiolipin (B. subtilis) + 0.0424026 GTP + 0.00793966 NAD + 0.00180606 Isoheptadecanoyllipoteichoic acid (n=24), linked, D-alanine substituted + 0.161028 L-Proline + 0.00180606 Stearoyllipoteichoic acid (n=24), linked, N-acetyl-D-glucosamine + 0.00858713 Diisoheptadecanoylphosphatidylglycerol + 0.34746 L-Leucine + 0.00858713 Anteisoheptadecanoylcardiolipin (B. subtilis) + 0.00858713 Phosphatidylglycerol dioctadecanoyl + 0.0134367 dCTP + 0.00858713 phosphatidylethanolamine dioctadecanoyl + 0.00180606 tcam + 0.323695 L-Lysine + 0.0544956 L-Tryptophan + 0.00180606 Stearoyllipoteichoic acid (n=24), linked, glucose substituted + 0.00793966 GSH + 0.0134367 TTP + 0.00793966 5-Methyltetrahydrofolate + 0.056954 L-Cysteine + 0.00793966 Ubiquinone-8 + 0.00858713 Dianteisoheptadecanoylphosphatidylethanolamine + 0.00793966 Pyridoxal phosphate + 0.00793966 Ca2+ + 0.00858713 Stearoylcardiolipin (B. subtilis) + 0.267561 L-Alanine + 0.00180606 Stearoyllipoteichoic acid (n=24), linked, D-alanine substituted + 0.00180606 glycerol teichoic acid (n=45), linked, unsubstituted + 0.00180606 Anteisoheptadecanoyllipoteichoic acid (n=24), linked, unsubstituted + 0.00793966 CoA + 0.0282247 UTP + 0.00180606 Stearoyllipoteichoic acid (n=24), linked, unsubstituted + 41.2914 ATP + 0.00793966 Fe2+ + 0.00793966 Riboflavin + 0.00858713 Dianteisoheptadecanoylphosphatidylglycerol + 0.00793966 ACP + 0.0134367 dATP + 0.00180606 Isoheptadecanoyllipoteichoic acid (n=24), linked, glucose substituted + 0.186842 L-Threonine + 0.0134367 dGTP + 0.00180606 glycerol teichoic acid (n=45), linked, D-ala substituted + 0.00858713 Diisoheptadecanoylphosphatidylethanolamine + 0.00180606 glycerol teichoic acid (n=45), linked, glucose substituted + 0.00793966 Calomide + 0.00793966 fe3 + DNA replication + 0.00793966 Sulfate + 0.00793966 Co2+ + RNA transcription + 0.00180606 Anteisoheptadecanoyllipoteichoic acid (n=24), linked, D-alanine substituted + 0.00793966 Mg + 0.00180606 Peptidoglycan polymer (n subunits) + 0.00793966 Siroheme + 0.261005 L-Glutamate => Biomass + 0.00793966 Cobinamide + 41.2491 Phosphate + 41.257 ADP + 0.00722423 Peptidoglycan polymer (n-1 subunits) + 0.184893 PPi + 45.354 H2O + 0.00793966 apo-ACP + 0.00793966 Dimethylbenzimidazole

Biomass reaction GramPositiveBiomass auto biomass: 0.00793966 Co2+ + 0.00793966 Sulfate + 0.00180606 glycerol teichoic acid (n=45), linked, unsubstituted + 0.00180606 tcam + 0.261005 L-Glutamine + 0.0134367 TTP + DNA replication + 0.0424026 GTP + 0.00858713 Stearoylcardiolipin (B. subtilis) + 0.0819482 L-Histidine + 0.00858713 phosphatidylethanolamine dioctadecanoyl + 0.00858713 Dianteisoheptadecanoylphosphatidylethanolamine + 0.0134367 dCTP + 0.00180606 Stearoyllipoteichoic acid (n=24), linked, N-acetyl-D-glucosamine + 0.148326 L-Asparagine + 0.00858713 Diisoheptadecanoylphosphatidylglycerol + 0.00180606 Isoheptadecanoyllipoteichoic acid (n=24), linked, D-alanine substituted + 0.00858713 Isoheptadecanoylcardiolipin (B. subtilis) + 0.0261242 CTP + 0.00180606 Peptidoglycan polymer (n subunits) + 0.00793966 Cl- + 0.0134367 dGTP + 0.186842 L-Threonine + 0.00793966 Zn2+ + 0.00180606 Anteisoheptadecanoyllipoteichoic acid (n=24), linked, unsubstituted + 0.00180606 Anteisoheptadecanoyllipoteichoic acid (n=24), linked, D-alanine substituted + 0.00793966 5-Methyltetrahydrofolate + 0.0282247 UTP + 0.00180606 Bactoprenyl diphosphate + 0.00858713 Diisoheptadecanoylphosphatidylethanolamine + 0.00180606 Anteisoheptadecanoyllipoteichoic acid (n=24), linked, N-acetyl-D-glucosamine + 0.00180606 Anteisoheptadecanoyllipoteichoic acid (n=24), linked, glucose substituted + 0.00793966 Mn2+ + 0.00180606 Stearoyllipoteichoic acid (n=24), linked, D-alanine substituted + 0.00793966 Mg + 0.00793966 Putrescine + 0.00793966 NADP + 41.2914 ATP + 0.00180606 glycerol teichoic acid (n=45), linked, glucose substituted + 0.00180606 Isoheptadecanoyllipoteichoic acid (n=24), linked, N-acetyl-D-glucosamine + 0.00180606 Isoheptadecanoyllipoteichoic acid (n=24), linked, glucose substituted + 0.0134367 dATP + 0.00858713 Anteisoheptadecanoylcardiolipin (B. subtilis) + 0.00793966 ACP + 0.00180606 Stearoyllipoteichoic acid (n=24), linked, glucose substituted + 0.00793966 Siroheme + 0.161028 L-Proline + 0.00793966 NAD + 0.00793966 Pyridoxal phosphate + 0.00180606 glycerol teichoic acid (n=45), linked, D-ala substituted + RNA transcription + 0.00793966 S-Adenosyl-L-methionine + 0.00858713 Phosphatidylglycerol dioctadecanoyl + 0.00180606 Stearoyllipoteichoic acid (n=24), linked, unsubstituted + 0.193398 L-Arginine + 0.307716 L-Valine + 0.00793966 10-Formyltetrahydrofolate + 0.11104 L-Tyrosine + 0.00793966 Cu2+ + Protein biosynthesis + 0.00793966 GSH + 0.270429 L-Isoleucine + 0.00858713 Dianteisoheptadecanoylphosphatidylglycerol + 0.00793966 K+ + 0.00793966 Ca2+ + 0.00793966 Calomide + 0.00180606 Isoheptadecanoyllipoteichoic acid (n=24), linked, unsubstituted + 0.261005 L-Glutamate + 0.148326 L-Aspartate + 0.267561 L-Alanine + 0.433506 L-Serine + 0.647391 L-Lysine + 0.409331 Glycine + 0.34746 L-Leucine + 0.00793966 FAD + 0.00793966 CoA + 0.0544956 L-Tryptophan + 0.00793966 Heme + 0.056954 L-Cysteine + 44.354 H2O => Biomass + 0.00793966 apo-ACP + 0.00722423 Peptidoglycan polymer (n-1 subunits) + 0.184893 PPi + 0.00793966 Cobinamide + 0.00793966 Dimethylbenzimidazole + 41.257 ADP